Model Exported from COBRA Toolbox (ankueken/concordant_complexes): export
Organism: Arabidopsis thaliana
89 reactions and 1 gene.

1. Export O2
   O2, oxygen ->  (cytoplasm)
   Genes: __45__

2. Export Ala
   Alanine ->  (cytoplasm)
   Genes: __45__

3. Export Ala
   Alanine ->  (unknownCompartment2)
   Genes: __45__

4. Export Ala
   Alanine ->  (mitochondrion)
   Genes: __45__

5. Export Ala
   Alanine ->  (periplasm)
   Genes: __45__

6. Export Arg
   Arginine ->  (cytoplasm)
   Genes: __45__

7. Export Arg
   Arginine ->  (unknownCompartment2)
   Genes: __45__

8. Export Arg
   Arginine ->  (mitochondrion)
   Genes: __45__

9. Export Arg
   Arginine ->  (periplasm)
   Genes: __45__

10. Export Asn
   Asparagine ->  (cytoplasm)
   Genes: __45__

11. Export Asn
   Asparagine ->  (unknownCompartment2)
   Genes: __45__

12. Export Asn
   Asparagine ->  (mitochondrion)
   Genes: __45__

13. Export Asn
   Asparagine ->  (periplasm)
   Genes: __45__

14. Export Asp
   Aspartate ->  (cytoplasm)
   Genes: __45__

15. Export Asp
   Aspartate ->  (unknownCompartment2)
   Genes: __45__

16. Export Asp
   Aspartate ->  (mitochondrion)
   Genes: __45__

17. Export Asp
   Aspartate ->  (periplasm)
   Genes: __45__

18. Export Cys
   Cysteine ->  (cytoplasm)
   Genes: __45__

19. Export Cys
   Cysteine ->  (unknownCompartment2)
   Genes: __45__

20. Export Cys
   Cysteine ->  (mitochondrion)
   Genes: __45__

21. Export Cys
   Cysteine ->  (periplasm)
   Genes: __45__

22. Export Gln
   Glutamine ->  (cytoplasm)
   Genes: __45__

23. Export Gln
   Glutamine ->  (unknownCompartment2)
   Genes: __45__

24. Export Gln
   Glutamine ->  (mitochondrion)
   Genes: __45__

25. Export Gln
   Glutamine ->  (periplasm)
   Genes: __45__

26. Export Glu
   Glutamate ->  (cytoplasm)
   Genes: __45__

27. Export Glu
   Glutamate ->  (unknownCompartment2)
   Genes: __45__

28. Export Glu
   Glutamate ->  (mitochondrion)
   Genes: __45__

29. Export Glu
   Glutamate ->  (periplasm)
   Genes: __45__

30. Export Gly
   Glycine ->  (cytoplasm)
   Genes: __45__

31. Export Gly
   Glycine ->  (unknownCompartment2)
   Genes: __45__

32. Export Gly
   Glycine ->  (mitochondrion)
   Genes: __45__

33. Export Gly
   Glycine ->  (periplasm)
   Genes: __45__

34. Export His
   Histidine ->  (cytoplasm)
   Genes: __45__

35. Export His
   Histidine ->  (unknownCompartment2)
   Genes: __45__

36. Export His
   Histidine ->  (mitochondrion)
   Genes: __45__

37. Export His
   Histidine ->  (periplasm)
   Genes: __45__

38. Export Ile
   Isoleucine ->  (cytoplasm)
   Genes: __45__

39. Export Ile
   Isoleucine ->  (unknownCompartment2)
   Genes: __45__

40. Export Ile
   Isoleucine ->  (mitochondrion)
   Genes: __45__

41. Export Ile
   Isoleucine ->  (periplasm)
   Genes: __45__

42. Export Leu
   Leucine ->  (cytoplasm)
   Genes: __45__

43. Export Leu
   Leucine ->  (unknownCompartment2)
   Genes: __45__

44. Export Leu
   Leucine ->  (mitochondrion)
   Genes: __45__

45. Export Leu
   Leucine ->  (periplasm)
   Genes: __45__

46. Export lys
   Lysine ->  (cytoplasm)
   Genes: __45__

47. Export lys
   Lysine ->  (unknownCompartment2)
   Genes: __45__

48. Export lys
   Lysine ->  (mitochondrion)
   Genes: __45__

49. Export lys
   Lysine ->  (periplasm)
   Genes: __45__

50. Export Met
   Methionine ->  (cytoplasm)
   Genes: __45__

51. Export Met
   Methionine ->  (unknownCompartment2)
   Genes: __45__

52. Export Met
   Methionine ->  (mitochondrion)
   Genes: __45__

53. Export Met
   Methionine ->  (periplasm)
   Genes: __45__

54. Export Phe
   Phenylalanine ->  (cytoplasm)
   Genes: __45__

55. Export Phe
   Phenylalanine ->  (unknownCompartment2)
   Genes: __45__

56. Export Phe
   Phenylalanine ->  (mitochondrion)
   Genes: __45__

57. Export Phe
   Phenylalanine ->  (periplasm)
   Genes: __45__

58. Export Pro
   Proline ->  (cytoplasm)
   Genes: __45__

59. Export Pro
   Proline ->  (unknownCompartment2)
   Genes: __45__

60. Export Pro
   Proline ->  (mitochondrion)
   Genes: __45__

61. Export Pro
   Proline ->  (periplasm)
   Genes: __45__

62. Export Ser
   Serine ->  (cytoplasm)
   Genes: __45__

63. Export Ser
   Serine ->  (unknownCompartment2)
   Genes: __45__

64. Export Ser
   Serine ->  (mitochondrion)
   Genes: __45__

65. Export Ser
   Serine ->  (periplasm)
   Genes: __45__

66. Export Thr
   Threonine ->  (cytoplasm)
   Genes: __45__

67. Export Thr
   Threonine ->  (unknownCompartment2)
   Genes: __45__

68. Export Thr
   Threonine ->  (mitochondrion)
   Genes: __45__

69. Export Thr
   Threonine ->  (periplasm)
   Genes: __45__

70. Export Trp
   Tryptophan ->  (cytoplasm)
   Genes: __45__

71. Export Trp
   Tryptophan ->  (unknownCompartment2)
   Genes: __45__

72. Export Trp
   Tryptophan ->  (mitochondrion)
   Genes: __45__

73. Export Trp
   Tryptophan ->  (periplasm)
   Genes: __45__

74. Export Tyr
   Tyrosine ->  (cytoplasm)
   Genes: __45__

75. Export Tyr
   Tyrosine ->  (unknownCompartment2)
   Genes: __45__

76. Export Tyr
   Tyrosine ->  (mitochondrion)
   Genes: __45__

77. Export Tyr
   Tyrosine ->  (periplasm)
   Genes: __45__

78. Export Val
   Valine ->  (cytoplasm)
   Genes: __45__

79. Export Val
   Valine ->  (unknownCompartment2)
   Genes: __45__

80. Export Val
   Valine ->  (mitochondrion)
   Genes: __45__

81. Export Val
   Valine ->  (periplasm)
   Genes: __45__

82. Export starch
   Starch, X+3 glucose units ->  (unknownCompartment2)
   Genes: __45__

83. Export glucose
   Glucose ->  (cytoplasm)
   Genes: __45__

84. Export fructose
   Fructose ->  (cytoplasm)
   Genes: __45__

85. Export sucrose
   Sucrose ->  (cytoplasm)
   Genes: __45__

86. Export cell wall precursor
   Cellulose, 3 repeat units ->  (cytoplasm)
   Genes: __45__

87. Export maltose
   Maltose ->  (cytoplasm)
   Genes: __45__

88. Export fatty acid precursor
   Malonyl-acyl-carrier-protein -> H+, proton + Acyl-carrier protein  (unknownCompartment2)
   Genes: __45__

89. Export signaling precursor
   Trehalose ->  (cytoplasm)
   Genes: __45__